Polyketide sugar unit biosynthesis - Saccharolobus solfataricus SARC-C
KEGG pathway ssof00523
Organism: Saccharolobus solfataricus SARC-C (Prokaryotes > Archaea > Thermoproteota > Saccharolobus)
Genes are placed on KEGG's reference pathway by orthology. The organism may not use every step.
Class: Metabolism > Metabolism of terpenoids and polyketides

## dTDP-L-Rha biosynthesis, Glc-1P => dTDP-L-Rha (module M00793, complete in this genome)
(1) D-Glucose 1-phosphate => dTDP-glucose. dTTP + D-Glucose 1-phosphate <=> Diphosphate + dTDP-glucose (R02328, EC 2.7.7.24). Catalysed by glucose-1-phosphate thymidylyltransferase: SULC_1397, SULC_2529; UDP-N-acetylglucosamine diphosphorylase / glucose-1-phosphate thymidylyltransferase / UDP-N-acetylgalactosamine diphosphorylase / glucosamine-1-phosphate N-acetyltransferase / galactosamine-1-phosphate N-acetyltransferase: SULC_1826.
(2) dTDP-glucose => dTDP-4-oxo-6-deoxy-D-glucose. dTDP-glucose <=> dTDP-4-oxo-6-deoxy-D-glucose + H2O (R06513, EC 4.2.1.46). Catalysed by dTDP-glucose 4,6-dehydratase: SULC_2530, SULC_2565.
(3) dTDP-4-oxo-6-deoxy-D-glucose <=> dTDP-4-dehydro-beta-L-rhamnose (R06514, EC 5.1.3.13). Catalysed by dTDP-4-dehydrorhamnose 3,5-epimerase: rfbC (SULC_2527), rfbC (SULC_2748).
(4) dTDP-4-dehydro-beta-L-rhamnose => dTDP-L-rhamnose. dTDP-L-rhamnose + NADP+ <=> dTDP-4-dehydro-beta-L-rhamnose + NADPH + H+ (R02777, EC 1.1.1.133). Catalysed by dTDP-4-dehydrorhamnose reductase: rfbD (SULC_2528), SULC_2897.

## Modules complete in this genome
  dTDP-L-Rha biosynthesis, Glc-1P => dTDP-L-Rha (M00793)
